Pathway: O-Antigen nucleotide sugar biosynthesis - Geobacillus sp. GHH01
KEGG pathway ggh00541
Organism: Geobacillus sp. GHH01 (Prokaryotes > Bacteria > Bacilli > Geobacillus)
Genes are placed on KEGG's reference pathway by orthology. The organism may not use every step.
Class: Metabolism > Glycan biosynthesis and metabolism

## dTDP-L-Rha biosynthesis, Glc-1P => dTDP-L-Rha (module M00793, complete in this genome)
Step 1: D-Glucose 1-phosphate => dTDP-glucose. dTTP + D-Glucose 1-phosphate <=> Diphosphate + dTDP-glucose (R02328, EC 2.7.7.24). Catalysed by glucose-1-phosphate thymidylyltransferase: spsI (GHH_c34020).
Step 2: dTDP-glucose => dTDP-4-oxo-6-deoxy-D-glucose. dTDP-glucose <=> dTDP-4-oxo-6-deoxy-D-glucose + H2O (R06513, EC 4.2.1.46). Catalysed by dTDP-glucose 4,6-dehydratase: spsJ2 (GHH_c34000).
Step 3: dTDP-4-oxo-6-deoxy-D-glucose <=> dTDP-4-dehydro-beta-L-rhamnose (R06514, EC 5.1.3.13). Catalysed by dTDP-4-dehydrorhamnose 3,5-epimerase: spsL (GHH_c34010).
Step 4: dTDP-4-dehydro-beta-L-rhamnose => dTDP-L-rhamnose. dTDP-L-rhamnose + NADP+ <=> dTDP-4-dehydro-beta-L-rhamnose + NADPH + H+ (R02777, EC 1.1.1.133). Catalysed by dTDP-4-dehydrorhamnose reductase: spsK (GHH_c33990).

## UDP-ManNAc3NAcA biosynthesis, UDP-GlcNAc => UDP-ManNAc3NAcA (module M01035, partly present)
Step 1: UDP-N-acetyl-alpha-D-glucosamine => UDP-N-acetyl-2-amino-2-deoxy-D-glucuronate. UDP-N-acetyl-alpha-D-glucosamine + 2 NAD+ + H2O <=> UDP-N-acetyl-2-amino-2-deoxy-D-glucuronate + 2 NADH + 2 H+ (R00421, EC 1.1.1.136). Catalysed by UDP-N-acetyl-D-glucosamine dehydrogenase: GHH_c32400.
Step 2: UDP-N-acetyl-2-amino-2-deoxy-D-glucuronate => UDP-2-acetamido-2-deoxy-alpha-D-ribo-hex-3-uluronate. UDP-N-acetyl-2-amino-2-deoxy-D-glucuronate + NAD+ <=> UDP-2-acetamido-2-deoxy-alpha-D-ribo-hex-3-uluronate + NADH + H+ (R10140, EC 1.1.1.335). Catalysed by UDP-N-acetyl-2-amino-2-deoxyglucuronate dehydrogenase: GHH_c32410.
Step 3: UDP-2-acetamido-2-deoxy-alpha-D-ribo-hex-3-uluronate => UDP-2-acetamido-3-amino-2,3-dideoxy-alpha-D-glucuronate. Reaction R10141. No gene is listed for this step.
Step 4: UDP-2-acetamido-3-amino-2,3-dideoxy-alpha-D-glucuronate => UDP-2,3-diacetamido-2,3-dideoxy-alpha-D-glucuronate. Reaction R10100. No gene is listed for this step.
Step 5: UDP-2,3-diacetamido-2,3-dideoxy-alpha-D-glucuronate <=> UDP-2,3-diacetamido-2,3-dideoxy-alpha-D-mannuronate (R09600, EC 5.1.3.23). Catalysed by UDP-GlcNAc3NAcA epimerase: mnaA (GHH_c32370).

## Further reactions
  UDP-glucose => UDP-glucuronate. UDP-glucose + H2O + 2 NAD+ <=> UDP-glucuronate + 2 NADH + 2 H+ (R00286, EC 1.1.1.22). Catalysed by UDPglucose 6-dehydrogenase: ytcA (GHH_c07840), tuaD (GHH_c33260).
  D-Mannose 1-phosphate <=> GDP-mannose. GTP + D-Mannose 1-phosphate <=> Diphosphate + GDP-mannose (R00885, EC 2.7.7.13). Catalysed by mannose-1-phosphate guanylyltransferase: GHH_c03810.
  D-Glucose 1-phosphate <=> UDP-glucose. UTP + D-Glucose 1-phosphate <=> Diphosphate + UDP-glucose (R00289, EC 2.7.7.9). Catalysed by UTP--glucose-1-phosphate uridylyltransferase: gtaB1 (GHH_c33370), gtaB2 (GHH_c34100).
  N-Acetyl-alpha-D-glucosamine 1-phosphate => UDP-N-acetyl-alpha-D-glucosamine. UTP + N-Acetyl-alpha-D-glucosamine 1-phosphate <=> Diphosphate + UDP-N-acetyl-alpha-D-glucosamine (R00416, EC 2.7.7.23). Catalysed by bifunctional UDP-N-acetylglucosamine pyrophosphorylase / glucosamine-1-phosphate N-acetyltransferase: gcaD (GHH_c00520).

## Modules complete in this genome
  dTDP-L-Rha biosynthesis, Glc-1P => dTDP-L-Rha (M00793)
